Bt (Clem-Jos/pairwise_tool_comp): Peptide Degradation
Organism: Bacteroides thetaiotaomicron VPI-5482
30 reactions and 19 genes.

reaction | equation | compartment | EC | gene rule | PMID
D-alanine-D-alanine dipeptidase, extracellular | H2O + D-Alanyl-D-alanine => 2 D-Alanine | extracellular | 3.4.17.14 | COBRAProtein93 or COBRAProtein94 | -
Hydrolysis of L-alanyl-L-aspartate | H2O + L-alanyl-L-aspartate <=> L-Alanine + L-Aspartate | cytoplasm | - | COBRAProtein95 or COBRAProtein96 or COBRAProtein97 or COBRAProtein98 or COBRAProtein99 or COBRAProtein100 or COBRAProtein101 or COBRAProtein102 or COBRAProtein103 or COBRAProtein104 | -
Hydrolysis of L-alanyl-L-glutamine | H2O + L-alanyl-L-glutamine <=> L-Alanine + L-Glutamine | cytoplasm | - | COBRAProtein95 or COBRAProtein96 or COBRAProtein97 or COBRAProtein98 or COBRAProtein99 or COBRAProtein100 or COBRAProtein101 or COBRAProtein102 or COBRAProtein103 or COBRAProtein104 | -
Hydrolysis of L-alanyl-L-glutamate | H2O + L-alanyl-L-glutamate <=> L-Glutamate + L-Alanine | cytoplasm | - | COBRAProtein95 or COBRAProtein96 or COBRAProtein97 or COBRAProtein98 or COBRAProtein99 or COBRAProtein100 or COBRAProtein101 or COBRAProtein102 or COBRAProtein103 or COBRAProtein104 | -
Hydrolysis of L-alanylglycine | H2O + L-alanylglycine <=> L-Alanine + Glycine | cytoplasm | - | COBRAProtein95 or COBRAProtein96 or COBRAProtein97 or COBRAProtein98 or COBRAProtein99 or COBRAProtein100 or COBRAProtein101 or COBRAProtein102 or COBRAProtein103 or COBRAProtein104 | -
Hydrolysis of L-alanyl-L-histidine | H2O + L-alanyl-L-histidine <=> L-Alanine + L-Histidine | cytoplasm | - | COBRAProtein95 or COBRAProtein96 or COBRAProtein97 or COBRAProtein98 or COBRAProtein99 or COBRAProtein100 or COBRAProtein101 or COBRAProtein102 or COBRAProtein103 or COBRAProtein104 | -
Hydrolysis of L-alanyl-L-leucine | H2O + L-alanyl-L-leucine <=> L-Alanine + L-Leucine | cytoplasm | - | COBRAProtein95 or COBRAProtein96 or COBRAProtein97 or COBRAProtein98 or COBRAProtein99 or COBRAProtein100 or COBRAProtein101 or COBRAProtein102 or COBRAProtein103 or COBRAProtein104 | -
Hydrolysis of L-alanyl-L-threonine | H2O + L-alanyl-L-threonine <=> L-Alanine + L-Threonine | cytoplasm | - | COBRAProtein95 or COBRAProtein96 or COBRAProtein97 or COBRAProtein98 or COBRAProtein99 or COBRAProtein100 or COBRAProtein101 or COBRAProtein102 or COBRAProtein103 or COBRAProtein104 | -
Hydrolysis of L-methionyl-L-alanine | H2O + L-methionyl-L-alanine <=> L-Alanine + L-Methionine | cytoplasm | - | COBRAProtein95 or COBRAProtein96 or COBRAProtein97 or COBRAProtein98 or COBRAProtein99 or COBRAProtein100 or COBRAProtein101 or COBRAProtein102 or COBRAProtein103 or COBRAProtein104 | -
Hydrolysis of Glycyl-L-methionine | H2O + Glycyl-L-methionine <=> Glycine + L-Methionine | cytoplasm | - | COBRAProtein95 or COBRAProtein96 or COBRAProtein97 or COBRAProtein98 or COBRAProtein99 or COBRAProtein100 or COBRAProtein101 or COBRAProtein102 or COBRAProtein103 | -
Hydrolysis of Glycyl-L-asparagine | H2O + Glycyl-L-asparagine <=> Glycine + L-Asparagine | cytoplasm | - | COBRAProtein95 or COBRAProtein96 or COBRAProtein97 or COBRAProtein98 or COBRAProtein99 or COBRAProtein100 or COBRAProtein101 or COBRAProtein102 or COBRAProtein103 | -
Hydrolysis of Glycyl-L-aspartate | H2O + Glycyl-L-aspartate <=> L-Aspartate + Glycine | cytoplasm | - | COBRAProtein95 or COBRAProtein96 or COBRAProtein97 or COBRAProtein98 or COBRAProtein99 or COBRAProtein100 or COBRAProtein101 or COBRAProtein102 or COBRAProtein103 | -
Hydrolysis of Glycyl-L-glutamine | H2O + Glycyl-L-glutamine <=> L-Glutamine + Glycine | cytoplasm | - | COBRAProtein95 or COBRAProtein96 or COBRAProtein97 or COBRAProtein98 or COBRAProtein99 or COBRAProtein100 or COBRAProtein101 or COBRAProtein102 or COBRAProtein103 | -
Hydrolysis of Glycyl-L-glutamate | H2O + Glycyl-L-glutamate <=> L-Glutamate + Glycine | cytoplasm | - | COBRAProtein95 or COBRAProtein96 or COBRAProtein97 or COBRAProtein98 or COBRAProtein99 or COBRAProtein100 or COBRAProtein101 or COBRAProtein102 or COBRAProtein103 | -
hydrolysis of Glycylleucine in the small intestine for cellular uptake | H2O + Glycylleucine <=> Glycine + L-Leucine | cytoplasm | 3.4.13.19, 3.4.13.18 | COBRAProtein95 or COBRAProtein96 or COBRAProtein97 or COBRAProtein98 or COBRAProtein99 or COBRAProtein100 or COBRAProtein101 or COBRAProtein102 or COBRAProtein103 | -
hydrolysis of Prolylglycine in the small intestine for cellular uptake | H2O + Glycylproline <=> Glycine + L-Proline | cytoplasm | 3.4.13.9 | COBRAProtein95 or COBRAProtein96 or COBRAProtein97 or COBRAProtein98 or COBRAProtein99 or COBRAProtein100 or COBRAProtein101 or COBRAProtein102 or COBRAProtein103 | -
Hydrolysis of Glycyl-L-tyrosine | H2O + Glycyl-L-tyrosine <=> L-Tyrosine + Glycine | cytoplasm | - | COBRAProtein95 or COBRAProtein96 or COBRAProtein97 or COBRAProtein98 or COBRAProtein99 or COBRAProtein100 or COBRAProtein101 or COBRAProtein102 or COBRAProtein103 | -
alanyl aminopeptidase (cys-gly) | H2O + Cys-Gly => Glycine + L-Cysteine | cytoplasm | 3.4.11.2 | COBRAProtein159 or COBRAProtein160 or COBRAProtein161 or COBRAProtein162 | -
aminopeptidase (pro-gly) | H2O + L-Prolinylglycine => Glycine + L-Proline | cytoplasm | - | COBRAProtein95 or COBRAProtein96 or COBRAProtein97 or COBRAProtein98 or COBRAProtein99 or COBRAProtein100 or COBRAProtein101 or COBRAProtein102 or COBRAProtein103 | -
hydrolysis of Prolylglycine by predicted non-cytosolic proline peptidase | H2O + L-Prolinylglycine => L-Proline + Glycine | extracellular | 3.4.13.9 | COBRAProtein163 | -
Hydrolysis of L-argininyl-L-arginine | H2O + L-argininyl-L-arginine <=> 2 L-Arginine | cytoplasm | - | COBRAProtein212 | -
Hydrolysis of L-phenylalanyl-L-arginine | H2O + L-phenylalanyl-L-arginine <=> L-Arginine + L-Phenylalanine | cytoplasm | - | COBRAProtein212 | -
hydrolysis of glycylycine, irreversible | H2O + Glycyl-glycine => 2 Glycine | cytoplasm | - | COBRAProtein95 or COBRAProtein96 or COBRAProtein97 or COBRAProtein98 or COBRAProtein99 or COBRAProtein100 or COBRAProtein101 or COBRAProtein102 or COBRAProtein103 | -
hydrolysis of Glycylleucine by predicted non-cytosolic leucine peptidase | H2O + Glycylleucine => Glycine + L-Leucine | extracellular | 3.4.11.15 | COBRAProtein577 | -
hydrolysis of glycylphenylalanine, irreversible | H2O + Glycylphenylalanine => Glycine + L-Phenylalanine | cytoplasm | - | COBRAProtein95 or COBRAProtein96 or COBRAProtein97 or COBRAProtein98 or COBRAProtein99 or COBRAProtein100 or COBRAProtein101 or COBRAProtein102 or COBRAProtein103 | -
hydrolysis of Glycylproline by predicted non-cytosolic proline peptidase | H2O + Glycylproline => L-Proline + Glycine | extracellular | 3.4.13.9 | COBRAProtein163 | -
Hydrolysis of L-Leucylglycine | H2O + Leucylglycine => Glycine + L-Leucine | cytoplasm | - | COBRAProtein95 or COBRAProtein96 or COBRAProtein97 or COBRAProtein98 or COBRAProtein99 or COBRAProtein100 or COBRAProtein101 or COBRAProtein102 or COBRAProtein103 | -
hydrolysis of Leucylglycine by predicted non-cytosolic leucine peptidase | H2O + Leucylglycine => Glycine + L-Leucine | extracellular | 3.4.11.15 | COBRAProtein577 | -
Hydrolysis of L-leucyl-L-leucine | H2O + Leucylleucine => 2 L-Leucine | cytoplasm | - | COBRAProtein95 or COBRAProtein96 or COBRAProtein97 or COBRAProtein98 or COBRAProtein99 or COBRAProtein100 or COBRAProtein101 or COBRAProtein102 or COBRAProtein103 | -
hydrolysis of Leucylleucine by predicted non-cytosolic leucine peptidase | H2O + Leucylleucine => 2 L-Leucine | extracellular | 3.4.11.15 | COBRAProtein577 | -